One subsystem of lane122s000517_bin.1.p (franciscozorrilla/soil_auxo), a genome-scale metabolic model of an organism or community that the file does not name: 18 reactions and 14 genes.
The model file names no subsystems; reactions are grouped by the subsystem or pathway that their identifiers have in BiGG, VMH, KEGG or MetaCyc, so a group may be only a fragment of its pathway.

- H2O + NAD+ + Propanal → 2 H+ + NADH + Propionate (n-C3:0) in the cytosol. Aldehyde dehydrogenase  propanal  NAD, encoded by NODE_3_length_725817_cov_52_494282_51.
- Aminoacetaldehyde C2H5NO + H2O + NAD+ → Glycine + 2 H+ + NADH in the cytosol. Aldehyde dehydrogenase  aminoacetaldehyde  NAD, encoded by NODE_3_length_725817_cov_52_494282_51.
- H2O + S Methylmalonate semialdehyde + NAD+ → 2 H+ + Methylmalonate + NADH in the cytosol. Aldehyde dehydrogenase  methylmalonate semialdehyde  NAD, encoded by NODE_3_length_725817_cov_52_494282_51.
- H2O + Hexanal + NAD+ → 2 H+ + Hexanoate (n-C6:0) + NADH in the cytosol. Aldehyde dehydrogenase  hexanal  NAD (EC 1.2.1.3, 1.2.1.36, 1.2.1.48, 1.2.1.5), encoded by NODE_3_length_725817_cov_52_494282_51.
- L-Arabinose + H+ + NADPH ⇌ L Arabinitol + NADP+ in the cytosol. Arabinose reductase (EC 1.1.1.2, 1.1.1.21), encoded by NODE_2_length_853550_cov_63_413624_260 or NODE_9_length_105976_cov_59_640724_53.
- Cellobiose + H2O → 2 D-Glucose in the extracellular space. Beta glucosidase  cellobiose (EC 3.2.1.21, 3.2.1.74), encoded by NODE_2_length_853550_cov_63_413624_797.
- H2O + Alpha Methyl D glucoside → D-Glucose + Methanol in the extracellular space. Beta glucosidase  methyl alpha D glucoside (EC 3.2.1.21), encoded by NODE_2_length_853550_cov_63_413624_797.
- H2O + Beta Methylglucoside → D-Glucose + Methanol in the extracellular space. Beta glucosidase (EC 3.2.1.21), encoded by NODE_2_length_853550_cov_63_413624_797.
- D Galactarate → 5 Dehydro 4 deoxy D glucarate + H2O in the cytosol. Galactarate dehydratase (EC 4.2.1.42), no gene assigned.
- 5 Dehydro 4 deoxy D glucarate → 2 Hydroxy 3 oxopropanoate + Pyruvate in the cytosol. 5 dehydro 4 deoxyglucarate aldolase (EC 4.1.2.20), no gene assigned.
- (R)-Glycerate + NAD+ ⇌ 2 Hydroxy 3 oxopropanoate + H+ + NADH in the cytosol. 2 hydroxy 3 oxopropionate reductase  NAD (EC 1.1.1.60), encoded by NODE_1_length_871958_cov_52_655330_439.
- 2 Glyoxylate + H+ → 2 Hydroxy 3 oxopropanoate + CO2 in the cytosol. Glyoxalate carboligase (EC 4.1.1.47), encoded by NODE_8_length_106862_cov_64_947970_78.
- ATP + D Gluconate ⇌ 6-Phospho-D-gluconate + ADP + H+ in the cytosol. Gluconokinase (EC 2.7.1.12), encoded by NODE_2_length_853550_cov_63_413624_832.
- 2-Inosose + ATP → ADP + Dihydroxyacetone phosphate + 2 H+ + Malonate semialdehyde in the cytosol. Inositol catabolic reactions  lumped, no gene assigned.
- Alpha L Arabinan + 3 H2O → 3 L-Arabinose in the extracellular space. Alpha N arabinofuranosidase, encoded by NODE_7_length_132102_cov_58_324226_33.
- 2-Methylcitrate ⇌ Methylisocitrate in the cytosol. Methyl cis aconitase, encoded by NODE_3_length_725817_cov_52_494282_40.
- H2O + Salicin 6-phosphate → 2 Hydroxymethyl phenol + D-Glucose 6-phosphate in the cytosol. Salicin 6 phosphate glucohydrolase (EC 3.2.1.86), encoded by NODE_10_length_103748_cov_68_628479_2 or NODE_2_length_853550_cov_63_413624_738.
- FADH2 [cytosol] + 2 H+ [extracellular space] + Menaquinone 7 [cytosol] → FAD [cytosol] + 2 H+ [cytosol] + Menaquinol 7 [cytosol]. Succinate dehydrogenase, encoded by NODE_7_length_132102_cov_58_324226_26 and NODE_7_length_132102_cov_58_324226_27 and NODE_7_length_132102_cov_58_324226_28.

Subsystem: Carbohydrates and related molecules